Prevotella_sp._TF2-5_[PrespTF25_FD]-draft (thh32/MiMiC2): sporopollenin precursors biosynthesis
Organism: Prevotella sp.
33 reactions and 2 genes.

1. Butanoate:CoA ligase (AMP-forming) (rxn00873_c0), EC 6.2.1.2
   ATP + CoA + Butyrate -> H+ + PPi + AMP + Butyryl-CoA  (cytosol)
   Genes: scaffold00001_304029_305585 or scaffold00001_507530_505830
   KEGG R01176; MetaNetX MNXR106852

2. Palmitate:CoA ligase (AMP-forming) (rxn00947_c0), EC 6.2.1.3
   ATP + CoA + Palmitate -> H+ + PPi + AMP + Palmitoyl-CoA  (cytosol)
   Genes: scaffold00001_507530_505830
   KEGG R01280; MetaNetX MNXR99153

3. FACOAL140(ISO) (rxn05247_c0), EC 6.2.1.3
   ATP + CoA + fa1 -> PPi + AMP + fa1coa  (cytosol)
   Genes: scaffold00001_507530_505830

4. FACOAL150(anteiso) (rxn05248_c0), EC 6.2.1.3
   ATP + CoA + fa4 -> PPi + AMP + fa4coa  (cytosol)
   Genes: scaffold00001_507530_505830

5. FACOAL150(ISO) (rxn05249_c0), EC 6.2.1.3
   ATP + CoA + fa3 -> PPi + AMP + fa3coa  (cytosol)
   Genes: scaffold00001_507530_505830

6. FACOAL160(ISO) (rxn05250_c0), EC 6.2.1.3
   ATP + CoA + fa6 -> PPi + AMP + fa6coa  (cytosol)
   Genes: scaffold00001_507530_505830

7. FACOAL170(anteiso) (rxn05251_c0), EC 6.2.1.3
   ATP + CoA + fa12 -> PPi + AMP + fa12coa  (cytosol)
   Genes: scaffold00001_507530_505830

8. FACOAL170(ISO) (rxn05252_c0), EC 6.2.1.3
   ATP + CoA + fa11 -> PPi + AMP + fa11coa  (cytosol)
   Genes: scaffold00001_507530_505830

9. acyl-coenzyme A ligase (rxn05736_c0), EC 6.2.1.3
   ATP + CoA + Myristic acid -> H+ + PPi + AMP + Myristoyl-CoA  (cytosol)
   Genes: scaffold00001_507530_505830

10. fatty-acid-CoA ligase (decanoate transport via vectoral Co-A coupling) (rxn08448_c0), EC 6.2.1.3
   ATP [cytosol] + CoA [cytosol] + H+ [extracellular space] + Decanoate [extracellular space] -> 2 H+ [cytosol] + PPi [cytosol] + AMP [cytosol] + Decanoyl-CoA [cytosol]
   Genes: scaffold00001_507530_505830

11. fatty-acid-CoA ligase (dodecanoate transport via vectoral Co-A coupling) (rxn08449_c0), EC 6.2.1.3
   ATP [cytosol] + CoA [cytosol] + H+ [extracellular space] + ddca [extracellular space] -> 2 H+ [cytosol] + PPi [cytosol] + AMP [cytosol] + Lauroyl-CoA [cytosol]
   Genes: scaffold00001_507530_505830

12. fatty-acid-CoA ligase (tetradecanoate transport via vectoral Co-A coupling) (rxn08450_c0), EC 6.2.1.3
   ATP [cytosol] + CoA [cytosol] + H+ [extracellular space] + Myristic acid [extracellular space] -> 2 H+ [cytosol] + PPi [cytosol] + AMP [cytosol] + Myristoyl-CoA [cytosol]
   Genes: scaffold00001_507530_505830

13. fatty-acid-CoA ligase (tetradecenoate transport via vectoral Co-A coupling) (rxn08451_c0), EC 6.2.1.3
   ATP [cytosol] + CoA [cytosol] + H+ [extracellular space] + tetradecenoate [extracellular space] -> H+ [cytosol] + PPi [cytosol] + AMP [cytosol] + Tetradecenoyl-CoA [cytosol]
   Genes: scaffold00001_507530_505830

14. fatty-acid-CoA ligase (hexadecanoate transport via vectoral Co-A coupling) (rxn08452_c0), EC 6.2.1.3
   ATP [cytosol] + CoA [cytosol] + H+ [extracellular space] + Palmitate [extracellular space] -> 2 H+ [cytosol] + PPi [cytosol] + AMP [cytosol] + Palmitoyl-CoA [cytosol]
   Genes: scaffold00001_507530_505830

15. fatty-acid-CoA ligase (hexadecenoate transport via vectoral Co-A coupling) (rxn08453_c0), EC 6.2.1.3
   ATP [cytosol] + CoA [cytosol] + H+ [extracellular space] + hexadecenoate [extracellular space] -> H+ [cytosol] + PPi [cytosol] + AMP [cytosol] + Hexadecenoyl-CoA [cytosol]
   Genes: scaffold00001_507530_505830

16. fatty-acid-CoA ligase (octadecanoate transport via vectoral Co-A coupling) (rxn08454_c0), EC 6.2.1.3
   ATP [cytosol] + CoA [cytosol] + H+ [extracellular space] + ocdca [extracellular space] -> 2 H+ [cytosol] + PPi [cytosol] + AMP [cytosol] + strcoa [cytosol]
   Genes: scaffold00001_507530_505830

17. fatty-acid-CoA ligase (octadecenoate transport via vectoral Co-A coupling) (rxn08455_c0), EC 6.2.1.3
   ATP [cytosol] + CoA [cytosol] + H+ [extracellular space] + octadecenoate [extracellular space] -> H+ [cytosol] + PPi [cytosol] + AMP [cytosol] + Octadecenoyl-CoA [cytosol]
   Genes: scaffold00001_507530_505830

18. fatty-acid-CoA ligase (hexanoate transport via vectoral Co-A coupling) (rxn08456_c0), EC 6.2.1.3
   ATP [cytosol] + CoA [cytosol] + H+ [extracellular space] + Hexanoate [extracellular space] -> 2 H+ [cytosol] + PPi [cytosol] + AMP [cytosol] + Hexanoyl-CoA [cytosol]
   Genes: scaffold00001_507530_505830

19. fatty-acid-CoA ligase (octanoate transport via vectoral Co-A coupling) (rxn08457_c0), EC 6.2.1.3
   ATP [cytosol] + CoA [cytosol] + H+ [extracellular space] + octanoate [extracellular space] -> 2 H+ [cytosol] + PPi [cytosol] + AMP [cytosol] + Octanoyl-CoA [cytosol]
   Genes: scaffold00001_507530_505830

20. octanoyl-CoA ligase (rxn09444_c0), EC 6.2.1.3
   ATP + CoA + octanoate -> H+ + PPi + AMP + Octanoyl-CoA  (cytosol)
   Genes: scaffold00001_507530_505830
   MetaNetX MNXR99205

21. fatty-acid--CoA ligase (octadecynoate) (rxn09447_c0), EC 6.2.1.3
   ATP + CoA + octadecynoate -> PPi + AMP + Octadecynoyl-CoA  (cytosol)
   Genes: scaffold00001_507530_505830

22. acyl-coenzyme A ligase (rxn09449_c0), EC 6.2.1.3
   ATP + CoA + ocdca -> H+ + PPi + AMP + strcoa  (cytosol)
   Genes: scaffold00001_507530_505830
   MetaNetX MNXR99164

23. acyl-coenzyme A ligase (rxn09452_c0), EC 6.2.1.3
   ATP + CoA + ddca -> H+ + PPi + AMP + Lauroyl-CoA  (cytosol)
   Genes: scaffold00001_507530_505830
   MetaNetX MNXR120051

24. fatty-acid--CoA ligase (decanoate), peroxisomal (rxn09453_c0), EC 6.2.1.3
   ATP + CoA + Decanoate -> H+ + PPi + AMP + Decanoyl-CoA  (cytosol)
   Genes: scaffold00001_507530_505830
   MetaNetX MNXR118203

25. fatty-acid--CoA ligase (Iso-C16:1) (rxn10019_c0), EC 6.2.1.3
   ATP + CoA + Fatty acid (Iso-C16:1) <-> H+ + PPi + AMP + Iso-C16:1 CoA  (cytosol)
   Genes: scaffold00001_507530_505830

26. fatty-acid--CoA ligase (anteiso-C17:1) (rxn10020_c0), EC 6.2.1.3
   ATP + CoA + Fatty acid (Anteiso-C17:1) <-> H+ + PPi + AMP + Anteiso-C17:1 CoA  (cytosol)
   Genes: scaffold00001_507530_505830

27. fatty-acid--CoA ligase (Iso-C17:1) (rxn10021_c0), EC 6.2.1.3
   ATP + CoA + Fatty acid (Iso-C17:1) <-> H+ + PPi + AMP + Iso-C17:1 CoA  (cytosol)
   Genes: scaffold00001_507530_505830

28. fatty-acid--CoA ligase (Iso-C14:0) (rxn10404_c0), EC 6.2.1.3
   ATP + CoA + fa1 -> PPi + AMP + Iso-C14:0 CoA  (cytosol)
   Genes: scaffold00001_507530_505830

29. fatty-acid--CoA ligase (anteiso-C15:0) (rxn10405_c0), EC 6.2.1.3
   ATP + CoA + fa4 -> PPi + AMP + Anteiso-C15:0 CoA  (cytosol)
   Genes: scaffold00001_507530_505830

30. fatty-acid--CoA ligase (Iso-C15:0) (rxn10406_c0), EC 6.2.1.3
   ATP + CoA + fa3 -> PPi + AMP + Iso-C15:0 CoA  (cytosol)
   Genes: scaffold00001_507530_505830

31. fatty-acid--CoA ligase (Iso-C16:0) (rxn10407_c0), EC 6.2.1.3
   ATP + CoA + fa6 -> PPi + AMP + Iso-C16:0 CoA  (cytosol)
   Genes: scaffold00001_507530_505830

32. fatty-acid--CoA ligase (Iso-C17:0) (rxn10409_c0), EC 6.2.1.3
   ATP + CoA + fa11 -> PPi + AMP + Iso-C17:0 CoA  (cytosol)
   Genes: scaffold00001_507530_505830

33. acyl coa transferase (c18:1(c9)) (rxn12282_c0), EC 6.2.1.3
   ATP + CoA + Oleate -> H+ + PPi + AMP + cis-octadec-9-enoyl-coa  (cytosol)
   Genes: scaffold00001_507530_505830
   MetaNetX MNXR122919